One subsystem of The Consensus Genome-Scale Metabolic Model of Yeast (hongzhonglu/digital_cell_course), a genome-scale metabolic model of Saccharomyces cerevisiae S288C: 200 reactions and 24 genes (part 2 of 2).

98. acyl-CoA:sn-glycerol-3-phosphate 1-O-acyltransferase, EC 2.3.1.51
   Acyl-CoA + 1-acyl-sn-glycerol 3-phosphate ⇌ coenzyme A + 1,2-diacyl-sn-glycerol 3-phosphate  (endoplasmic reticulum)
   Genes: ICT1 [YLR099C] or LOA1 [YPR139C]
   Note: added after new annotation (PR #142)

99. Glycerol-2-phosphate phosphohydrolase, EC 3.1.3.19
   H2O + glycerol 2-phosphate(2-) → glycerol + phosphate  (cytoplasm)
   Note: added after the Biolog update (PR #149); rhea:13105;glycerol 2-phosphate(2-)_P Source

100. glycerol-1-phosphate phosphohydrolase
   H2O + glycerol 1-phosphate → glycerol + phosphate  (cytoplasm)
   Genes: GPP1 [YIL053W] or GPP2 [YER062C]
   Note: added after the Biolog update (PR #149); glycerol 1-phosphate_P Source

101. PA phosphatase (1-16:0, 2-16:1), vacuolar membrane, EC 3.1.3.4, 3.1.3.81
   phosphatidate (1-16:0, 2-16:1) + H2O → phosphate + diglyceride (1-16:0, 2-16:1) + 2 H+  (vacuolar membrane)
   Genes: DPP1 [YDR284C]
   Evidence: PMID 22345606
   Note: model.S(1658,1044) curated (PR #222)

102. PA phosphatase (1-16:0, 2-18:1), vacuolar membrane, EC 3.1.3.4, 3.1.3.81
   H2O + phosphatidate (1-16:0, 2-18:1) → phosphate + diglyceride (1-16:0, 2-18:1) + 2 H+  (vacuolar membrane)
   Genes: DPP1 [YDR284C]
   Evidence: PMID 22345606
   Note: model.S(1658,1045) curated (PR #222)

103. PA phosphatase (1-16:1, 2-16:1), vacuolar membrane, EC 3.1.3.4, 3.1.3.81
   H2O + phosphatidate (1-16:1, 2-16:1) → phosphate + diglyceride (1-16:1, 2-16:1) + 2 H+  (vacuolar membrane)
   Genes: DPP1 [YDR284C]
   Evidence: PMID 22345606
   Note: model.S(1658,1046) curated (PR #222)

104. PA phosphatase (1-16:1, 2-18:1), vacuolar membrane, EC 3.1.3.4, 3.1.3.81
   H2O + phosphatidate (1-16:1, 2-18:1) → phosphate + diglyceride (1-16:1, 2-18:1) + 2 H+  (vacuolar membrane)
   Genes: DPP1 [YDR284C]
   Evidence: PMID 22345606
   Note: model.S(1658,1047) curated (PR #222)

105. PA phosphatase (1-18:0, 2-16:1), vacuolar membrane, EC 3.1.3.4, 3.1.3.81
   H2O + phosphatidate (1-18:0, 2-16:1) → phosphate + diglyceride (1-18:0, 2-16:1) + 2 H+  (vacuolar membrane)
   Genes: DPP1 [YDR284C]
   Evidence: PMID 22345606
   Note: model.S(1658,1048) curated (PR #222)

106. PA phosphatase (1-18:0, 2-18:1), vacuolar membrane, EC 3.1.3.4, 3.1.3.81
   H2O + phosphatidate (1-18:0, 2-18:1) → phosphate + diglyceride (1-18:0, 2-18:1) + 2 H+  (vacuolar membrane)
   Genes: DPP1 [YDR284C]
   Evidence: PMID 22345606
   Note: model.S(1658,1049) curated (PR #222)

107. PA phosphatase (1-18:1, 2-16:1), vacuolar membrane, EC 3.1.3.4, 3.1.3.81
   H2O + phosphatidate (1-18:1, 2-16:1) → phosphate + diglyceride (1-18:1, 2-16:1) + 2 H+  (vacuolar membrane)
   Genes: DPP1 [YDR284C]
   Evidence: PMID 22345606
   Note: model.S(1658,1050) curated (PR #222)

108. PA phosphatase (1-18:1, 2-18:1), vacuolar membrane, EC 3.1.3.4, 3.1.3.81
   H2O + phosphatidate (1-18:1, 2-18:1) → phosphate + diglyceride (1-18:1, 2-18:1) + 2 H+  (vacuolar membrane)
   Genes: DPP1 [YDR284C]
   Evidence: PMID 22345606
   Note: model.S(1658,1051) curated (PR #222)

109. diacylglycerol acyltransferase (1-16:0, 2-16:1, 3-16:0), lipid particle, EC 2.3.1.20, 2.3.1.22
   palmitoyl-CoA + diglyceride (1-16:0, 2-16:1) → coenzyme A + triglyceride (1-16:0, 2-16:1, 3-16:0)  (lipid particle)
   Genes: DGA1 [YOR245C]
   Evidence: PMID 22345606

110. TAG lipase (1-16:0, 2-16:1, 3-16:0), lipid particle, EC 3.1.1.-, 3.1.1.3
   triglyceride (1-16:0, 2-16:1, 3-16:0) + H2O → H+ + palmitate + diglyceride (1-16:0, 2-16:1)  (lipid particle)
   Genes: LDH1 [YBR204C] or TGL4 [YKR089C] or TGL3 [YMR313C] or TGL5 [YOR081C] or ATG15 [YCR068W]
   Evidence: PMID 22345606

111. diacylglycerol acyltransferase (1-16:0, 2-16:1, 3-16:1), lipid particle, EC 2.3.1.20, 2.3.1.22
   palmitoleoyl-CoA(4-) + diglyceride (1-16:0, 2-16:1) → coenzyme A + triglyceride (1-16:0, 2-16:1, 3-16:1)  (lipid particle)
   Genes: DGA1 [YOR245C]
   Evidence: PMID 22345606

112. TAG lipase (1-16:0, 2-16:1, 3-16:1), lipid particle, EC 3.1.1.-, 3.1.1.3
   triglyceride (1-16:0, 2-16:1, 3-16:1) + H2O → H+ + palmitoleate + diglyceride (1-16:0, 2-16:1)  (lipid particle)
   Genes: LDH1 [YBR204C] or TGL4 [YKR089C] or TGL3 [YMR313C] or TGL5 [YOR081C]
   Evidence: PMID 22345606

113. diacylglycerol acyltransferase (1-16:0, 2-16:1, 3-18:0), lipid particle, EC 2.3.1.20, 2.3.1.22
   stearoyl-CoA + diglyceride (1-16:0, 2-16:1) → coenzyme A + triglyceride (1-16:0, 2-16:1, 3-18:0)  (lipid particle)
   Genes: DGA1 [YOR245C]
   Evidence: PMID 22345606

114. TAG lipase (1-16:0, 2-16:1, 3-18:0), lipid particle, EC 3.1.1.-, 3.1.1.3
   triglyceride (1-16:0, 2-16:1, 3-18:0) + H2O → H+ + stearate + diglyceride (1-16:0, 2-16:1)  (lipid particle)
   Genes: LDH1 [YBR204C] or TGL4 [YKR089C] or TGL3 [YMR313C] or TGL5 [YOR081C]
   Evidence: PMID 22345606

115. diacylglycerol acyltransferase (1-16:0, 2-16:1, 3-18:1), lipid particle, EC 2.3.1.20, 2.3.1.22
   oleoyl-CoA + diglyceride (1-16:0, 2-16:1) → coenzyme A + triglyceride (1-16:0, 2-16:1, 3-18:1)  (lipid particle)
   Genes: DGA1 [YOR245C]
   Evidence: PMID 22345606

116. TAG lipase (1-16:0, 2-16:1, 3-18:1), lipid particle, EC 3.1.1.-, 3.1.1.3
   triglyceride (1-16:0, 2-16:1, 3-18:1) + H2O → H+ + oleate + diglyceride (1-16:0, 2-16:1)  (lipid particle)
   Genes: LDH1 [YBR204C] or TGL4 [YKR089C] or TGL3 [YMR313C] or TGL5 [YOR081C]
   Evidence: PMID 22345606

117. DAG lipase (1-16:0, 2-16:1), lipid particle, EC 3.1.1.3
   diglyceride (1-16:0, 2-16:1) + H2O → H+ + palmitoleate + 1-monoglyceride (16:0)  (lipid particle)
   Genes: TGL3 [YMR313C]
   Evidence: PMID 22345606

118. MAG lipase (1-16:0), lipid particle, EC 3.1.1.23
   H2O + 1-monoglyceride (16:0) → H+ + palmitate + glycerol  (lipid particle)
   Genes: YJU3 [YKL094W]
   Evidence: PMID 22345606

119. diacylglycerol acyltransferase (1-16:0, 2-18:1, 3-16:0), lipid particle, EC 2.3.1.20, 2.3.1.22
   palmitoyl-CoA + diglyceride (1-16:0, 2-18:1) → coenzyme A + triglyceride (1-16:0, 2-18:1, 3-16:0)  (lipid particle)
   Genes: DGA1 [YOR245C]
   Evidence: PMID 22345606

120. TAG lipase (1-16:0, 2-18:1, 3-16:0), lipid particle, EC 3.1.1.-, 3.1.1.3
   triglyceride (1-16:0, 2-18:1, 3-16:0) + H2O → H+ + palmitate + diglyceride (1-16:0, 2-18:1)  (lipid particle)
   Genes: LDH1 [YBR204C] or TGL4 [YKR089C] or TGL3 [YMR313C] or TGL5 [YOR081C]
   Evidence: PMID 22345606

121. diacylglycerol acyltransferase (1-16:0, 2-18:1, 3-16:1), lipid particle, EC 2.3.1.20, 2.3.1.22
   palmitoleoyl-CoA(4-) + diglyceride (1-16:0, 2-18:1) → coenzyme A + triglyceride (1-16:0, 2-18:1, 3-16:1)  (lipid particle)
   Genes: DGA1 [YOR245C]
   Evidence: PMID 22345606

122. TAG lipase (1-16:0, 2-18:1, 3-16:1), lipid particle, EC 3.1.1.-, 3.1.1.3
   triglyceride (1-16:0, 2-18:1, 3-16:1) + H2O → H+ + palmitoleate + diglyceride (1-16:0, 2-18:1)  (lipid particle)
   Genes: LDH1 [YBR204C] or TGL4 [YKR089C] or TGL3 [YMR313C] or TGL5 [YOR081C]
   Evidence: PMID 22345606

123. diacylglycerol acyltransferase (1-16:0, 2-18:1, 3-18:0), lipid particle, EC 2.3.1.20, 2.3.1.22
   stearoyl-CoA + diglyceride (1-16:0, 2-18:1) → coenzyme A + triglyceride (1-16:0, 2-18:1, 3-18:0)  (lipid particle)
   Genes: DGA1 [YOR245C]
   Evidence: PMID 22345606

124. TAG lipase (1-16:0, 2-18:1, 3-18:0), lipid particle, EC 3.1.1.-, 3.1.1.3
   triglyceride (1-16:0, 2-18:1, 3-18:0) + H2O → H+ + stearate + diglyceride (1-16:0, 2-18:1)  (lipid particle)
   Genes: LDH1 [YBR204C] or TGL4 [YKR089C] or TGL3 [YMR313C] or TGL5 [YOR081C]
   Evidence: PMID 22345606

125. diacylglycerol acyltransferase (1-16:0, 2-18:1, 3-18:1), lipid particle, EC 2.3.1.20, 2.3.1.22
   oleoyl-CoA + diglyceride (1-16:0, 2-18:1) → coenzyme A + triglyceride (1-16:0, 2-18:1, 3-18:1)  (lipid particle)
   Genes: DGA1 [YOR245C]
   Evidence: PMID 22345606

126. TAG lipase (1-16:0, 2-18:1, 3-18:1), lipid particle, EC 3.1.1.-, 3.1.1.3
   triglyceride (1-16:0, 2-18:1, 3-18:1) + H2O → H+ + oleate + diglyceride (1-16:0, 2-18:1)  (lipid particle)
   Genes: LDH1 [YBR204C] or TGL4 [YKR089C] or TGL3 [YMR313C] or TGL5 [YOR081C]
   Evidence: PMID 22345606

127. DAG lipase (1-16:0, 2-18:1), lipid particle, EC 3.1.1.3
   diglyceride (1-16:0, 2-18:1) + H2O → H+ + oleate + 1-monoglyceride (16:0)  (lipid particle)
   Genes: TGL3 [YMR313C]
   Evidence: PMID 22345606

128. diacylglycerol acyltransferase (1-16:1, 2-16:1, 3-16:0), lipid particle, EC 2.3.1.20, 2.3.1.22
   palmitoyl-CoA + diglyceride (1-16:1, 2-16:1) → coenzyme A + triglyceride (1-16:1, 2-16:1, 3-16:0)  (lipid particle)
   Genes: DGA1 [YOR245C]
   Evidence: PMID 22345606

129. TAG lipase (1-16:1, 2-16:1, 3-16:0), lipid particle, EC 3.1.1.-, 3.1.1.3
   triglyceride (1-16:1, 2-16:1, 3-16:0) + H2O → H+ + palmitate + diglyceride (1-16:1, 2-16:1)  (lipid particle)
   Genes: LDH1 [YBR204C] or TGL4 [YKR089C] or TGL3 [YMR313C] or TGL5 [YOR081C]
   Evidence: PMID 22345606

130. diacylglycerol acyltransferase (1-16:1, 2-16:1, 3-16:1), lipid particle, EC 2.3.1.20, 2.3.1.22
   palmitoleoyl-CoA(4-) + diglyceride (1-16:1, 2-16:1) → coenzyme A + triglyceride (1-16:1, 2-16:1, 3-16:1)  (lipid particle)
   Genes: DGA1 [YOR245C]
   Evidence: PMID 22345606

131. TAG lipase (1-16:1, 2-16:1, 3-16:1), lipid particle, EC 3.1.1.-, 3.1.1.3
   triglyceride (1-16:1, 2-16:1, 3-16:1) + H2O → H+ + palmitoleate + diglyceride (1-16:1, 2-16:1)  (lipid particle)
   Genes: LDH1 [YBR204C] or TGL4 [YKR089C] or TGL3 [YMR313C] or TGL5 [YOR081C]
   Evidence: PMID 22345606

132. diacylglycerol acyltransferase (1-16:1, 2-16:1, 3-18:0), lipid particle, EC 2.3.1.20, 2.3.1.22
   stearoyl-CoA + diglyceride (1-16:1, 2-16:1) → coenzyme A + triglyceride (1-16:1, 2-16:1, 3-18:0)  (lipid particle)
   Genes: DGA1 [YOR245C]
   Evidence: PMID 22345606

133. TAG lipase (1-16:1, 2-16:1, 3-18:0), lipid particle, EC 3.1.1.-, 3.1.1.3
   triglyceride (1-16:1, 2-16:1, 3-18:0) + H2O → H+ + stearate + diglyceride (1-16:1, 2-16:1)  (lipid particle)
   Genes: LDH1 [YBR204C] or TGL4 [YKR089C] or TGL3 [YMR313C] or TGL5 [YOR081C]
   Evidence: PMID 22345606

134. diacylglycerol acyltransferase (1-16:1, 2-16:1, 3-18:1), lipid particle, EC 2.3.1.20, 2.3.1.22
   oleoyl-CoA + diglyceride (1-16:1, 2-16:1) → coenzyme A + triglyceride (1-16:1, 2-16:1, 3-18:1)  (lipid particle)
   Genes: DGA1 [YOR245C]
   Evidence: PMID 22345606

135. TAG lipase (1-16:1, 2-16:1, 3-18:1), lipid particle, EC 3.1.1.-, 3.1.1.3
   triglyceride (1-16:1, 2-16:1, 3-18:1) + H2O → H+ + oleate + diglyceride (1-16:1, 2-16:1)  (lipid particle)
   Genes: LDH1 [YBR204C] or TGL4 [YKR089C] or TGL3 [YMR313C] or TGL5 [YOR081C]
   Evidence: PMID 22345606

136. DAG lipase (1-16:1, 2-16:1), lipid particle, EC 3.1.1.3
   diglyceride (1-16:1, 2-16:1) + H2O → H+ + palmitoleate + 1-monoglyceride (16:1)  (lipid particle)
   Genes: ATG15 [YCR068W] or TGL3 [YMR313C]
   Evidence: PMID 22345606

137. MAG lipase (1-16:1), lipid particle, EC 3.1.1.23
   H2O + 1-monoglyceride (16:1) → H+ + palmitoleate + glycerol  (lipid particle)
   Genes: YJU3 [YKL094W]
   Evidence: PMID 22345606

138. diacylglycerol acyltransferase (1-16:1, 2-18:1, 3-16:0), lipid particle, EC 2.3.1.20, 2.3.1.22
   palmitoyl-CoA + diglyceride (1-16:1, 2-18:1) → coenzyme A + triglyceride (1-16:1, 2-18:1, 3-16:0)  (lipid particle)
   Genes: DGA1 [YOR245C]
   Evidence: PMID 22345606

139. TAG lipase (1-16:1, 2-18:1, 3-16:0), lipid particle, EC 3.1.1.-, 3.1.1.3
   triglyceride (1-16:1, 2-18:1, 3-16:0) + H2O → H+ + palmitate + diglyceride (1-16:1, 2-18:1)  (lipid particle)
   Genes: LDH1 [YBR204C] or TGL4 [YKR089C] or TGL3 [YMR313C] or TGL5 [YOR081C]
   Evidence: PMID 22345606

140. diacylglycerol acyltransferase (1-16:1, 2-18:1, 3-16:1), lipid particle, EC 2.3.1.20, 2.3.1.22
   palmitoleoyl-CoA(4-) + diglyceride (1-16:1, 2-18:1) → coenzyme A + triglyceride (1-16:1, 2-18:1, 3-16:1)  (lipid particle)
   Genes: DGA1 [YOR245C]
   Evidence: PMID 22345606

141. TAG lipase (1-16:1, 2-18:1, 3-16:1), lipid particle, EC 3.1.1.-, 3.1.1.3
   triglyceride (1-16:1, 2-18:1, 3-16:1) + H2O → H+ + palmitoleate + diglyceride (1-16:1, 2-18:1)  (lipid particle)
   Genes: LDH1 [YBR204C] or TGL4 [YKR089C] or TGL3 [YMR313C] or TGL5 [YOR081C]
   Evidence: PMID 22345606

142. diacylglycerol acyltransferase (1-16:1, 2-18:1, 3-18:0), lipid particle, EC 2.3.1.20, 2.3.1.22
   stearoyl-CoA + diglyceride (1-16:1, 2-18:1) → coenzyme A + triglyceride (1-16:1, 2-18:1, 3-18:0)  (lipid particle)
   Genes: DGA1 [YOR245C]
   Evidence: PMID 22345606

143. TAG lipase (1-16:1, 2-18:1, 3-18:0), lipid particle, EC 3.1.1.-, 3.1.1.3
   triglyceride (1-16:1, 2-18:1, 3-18:0) + H2O → H+ + stearate + diglyceride (1-16:1, 2-18:1)  (lipid particle)
   Genes: LDH1 [YBR204C] or TGL4 [YKR089C] or TGL3 [YMR313C] or TGL5 [YOR081C]
   Evidence: PMID 22345606

144. diacylglycerol acyltransferase (1-16:1, 2-18:1, 3-18:1), lipid particle, EC 2.3.1.20, 2.3.1.22
   oleoyl-CoA + diglyceride (1-16:1, 2-18:1) → coenzyme A + triglyceride (1-16:1, 2-18:1, 3-18:1)  (lipid particle)
   Genes: DGA1 [YOR245C]
   Evidence: PMID 22345606

145. TAG lipase (1-16:1, 2-18:1, 3-18:1), lipid particle, EC 3.1.1.-, 3.1.1.3
   triglyceride (1-16:1, 2-18:1, 3-18:1) + H2O → H+ + oleate + diglyceride (1-16:1, 2-18:1)  (lipid particle)
   Genes: LDH1 [YBR204C] or TGL4 [YKR089C] or TGL3 [YMR313C] or TGL5 [YOR081C]
   Evidence: PMID 22345606

146. DAG lipase (1-16:1, 2-18:1), lipid particle, EC 3.1.1.3
   diglyceride (1-16:1, 2-18:1) + H2O → H+ + oleate + 1-monoglyceride (16:1)  (lipid particle)
   Genes: TGL3 [YMR313C]
   Evidence: PMID 22345606

147. diacylglycerol acyltransferase (1-18:0, 2-16:1, 3-16:0), lipid particle, EC 2.3.1.20, 2.3.1.22
   palmitoyl-CoA + diglyceride (1-18:0, 2-16:1) → coenzyme A + triglyceride (1-18:0, 2-16:1, 3-16:0)  (lipid particle)
   Genes: DGA1 [YOR245C]
   Evidence: PMID 22345606

148. TAG lipase (1-18:0, 2-16:1, 3-16:0), lipid particle, EC 3.1.1.-, 3.1.1.3
   triglyceride (1-18:0, 2-16:1, 3-16:0) + H2O → H+ + palmitate + diglyceride (1-18:0, 2-16:1)  (lipid particle)
   Genes: LDH1 [YBR204C] or TGL4 [YKR089C] or TGL3 [YMR313C] or TGL5 [YOR081C]
   Evidence: PMID 22345606

149. diacylglycerol acyltransferase (1-18:0, 2-16:1, 3-16:1), lipid particle, EC 2.3.1.20, 2.3.1.22
   palmitoleoyl-CoA(4-) + diglyceride (1-18:0, 2-16:1) → coenzyme A + triglyceride (1-18:0, 2-16:1, 3-16:1)  (lipid particle)
   Genes: DGA1 [YOR245C]
   Evidence: PMID 22345606

150. TAG lipase (1-18:0, 2-16:1, 3-16:1), lipid particle, EC 3.1.1.-, 3.1.1.3
   triglyceride (1-18:0, 2-16:1, 3-16:1) + H2O → H+ + palmitoleate + diglyceride (1-18:0, 2-16:1)  (lipid particle)
   Genes: LDH1 [YBR204C] or TGL4 [YKR089C] or TGL3 [YMR313C] or TGL5 [YOR081C]
   Evidence: PMID 22345606

151. diacylglycerol acyltransferase (1-18:0, 2-16:1, 3-18:0), lipid particle, EC 2.3.1.20, 2.3.1.22
   stearoyl-CoA + diglyceride (1-18:0, 2-16:1) → coenzyme A + triglyceride (1-18:0, 2-16:1, 3-18:0)  (lipid particle)
   Genes: DGA1 [YOR245C]
   Evidence: PMID 22345606

152. TAG lipase (1-18:0, 2-16:1, 3-18:0), lipid particle, EC 3.1.1.-, 3.1.1.3
   triglyceride (1-18:0, 2-16:1, 3-18:0) + H2O → H+ + stearate + diglyceride (1-18:0, 2-16:1)  (lipid particle)
   Genes: LDH1 [YBR204C] or TGL4 [YKR089C] or TGL3 [YMR313C] or TGL5 [YOR081C]
   Evidence: PMID 22345606

153. diacylglycerol acyltransferase (1-18:0, 2-16:1, 3-18:1), lipid particle, EC 2.3.1.20, 2.3.1.22
   oleoyl-CoA + diglyceride (1-18:0, 2-16:1) → coenzyme A + triglyceride (1-18:0, 2-16:1, 3-18:1)  (lipid particle)
   Genes: DGA1 [YOR245C]
   Evidence: PMID 22345606

154. TAG lipase (1-18:0, 2-16:1, 3-18:1), lipid particle, EC 3.1.1.-, 3.1.1.3
   triglyceride (1-18:0, 2-16:1, 3-18:1) + H2O → H+ + oleate + diglyceride (1-18:0, 2-16:1)  (lipid particle)
   Genes: LDH1 [YBR204C] or TGL4 [YKR089C] or TGL3 [YMR313C] or TGL5 [YOR081C]
   Evidence: PMID 22345606

155. DAG lipase (1-18:0, 2-16:1), lipid particle, EC 3.1.1.3
   diglyceride (1-18:0, 2-16:1) + H2O → H+ + palmitoleate + 1-monoglyceride (18:0)  (lipid particle)
   Genes: TGL3 [YMR313C]
   Evidence: PMID 22345606

156. MAG lipase (1-18:0), lipid particle, EC 3.1.1.23
   H2O + 1-monoglyceride (18:0) → H+ + stearate + glycerol  (lipid particle)
   Genes: YJU3 [YKL094W]
   Evidence: PMID 22345606

157. diacylglycerol acyltransferase (1-18:0, 2-18:1, 3-16:0), lipid particle, EC 2.3.1.20, 2.3.1.22
   palmitoyl-CoA + diglyceride (1-18:0, 2-18:1) → coenzyme A + triglyceride (1-18:0, 2-18:1, 3-16:0)  (lipid particle)
   Genes: DGA1 [YOR245C]
   Evidence: PMID 22345606

158. TAG lipase (1-18:0, 2-18:1, 3-16:0), lipid particle, EC 3.1.1.-, 3.1.1.3
   triglyceride (1-18:0, 2-18:1, 3-16:0) + H2O → H+ + palmitate + diglyceride (1-18:0, 2-18:1)  (lipid particle)
   Genes: LDH1 [YBR204C] or TGL4 [YKR089C] or TGL3 [YMR313C] or TGL5 [YOR081C]
   Evidence: PMID 22345606

159. diacylglycerol acyltransferase (1-18:0, 2-18:1, 3-16:1), lipid particle, EC 2.3.1.20, 2.3.1.22
   palmitoleoyl-CoA(4-) + diglyceride (1-18:0, 2-18:1) → coenzyme A + triglyceride (1-18:0, 2-18:1, 3-16:1)  (lipid particle)
   Genes: DGA1 [YOR245C]
   Evidence: PMID 22345606

160. TAG lipase (1-18:0, 2-18:1, 3-16:1), lipid particle, EC 3.1.1.-, 3.1.1.3
   triglyceride (1-18:0, 2-18:1, 3-16:1) + H2O → H+ + palmitoleate + diglyceride (1-18:0, 2-18:1)  (lipid particle)
   Genes: LDH1 [YBR204C] or TGL4 [YKR089C] or TGL3 [YMR313C] or TGL5 [YOR081C]
   Evidence: PMID 22345606

161. diacylglycerol acyltransferase (1-18:0, 2-18:1, 3-18:0), lipid particle, EC 2.3.1.20, 2.3.1.22
   stearoyl-CoA + diglyceride (1-18:0, 2-18:1) → coenzyme A + triglyceride (1-18:0, 2-18:1, 3-18:0)  (lipid particle)
   Genes: DGA1 [YOR245C]
   Evidence: PMID 22345606

162. TAG lipase (1-18:0, 2-18:1, 3-18:0), lipid particle, EC 3.1.1.-, 3.1.1.3
   triglyceride (1-18:0, 2-18:1, 3-18:0) + H2O → H+ + stearate + diglyceride (1-18:0, 2-18:1)  (lipid particle)
   Genes: LDH1 [YBR204C] or TGL4 [YKR089C] or TGL3 [YMR313C] or TGL5 [YOR081C]
   Evidence: PMID 22345606

163. diacylglycerol acyltransferase (1-18:0, 2-18:1, 3-18:1), lipid particle, EC 2.3.1.20, 2.3.1.22
   oleoyl-CoA + diglyceride (1-18:0, 2-18:1) → coenzyme A + triglyceride (1-18:0, 2-18:1, 3-18:1)  (lipid particle)
   Genes: DGA1 [YOR245C]
   Evidence: PMID 22345606

164. TAG lipase (1-18:0, 2-18:1, 3-18:1), lipid particle, EC 3.1.1.-, 3.1.1.3
   triglyceride (1-18:0, 2-18:1, 3-18:1) + H2O → H+ + oleate + diglyceride (1-18:0, 2-18:1)  (lipid particle)
   Genes: LDH1 [YBR204C] or TGL4 [YKR089C] or TGL3 [YMR313C] or TGL5 [YOR081C]
   Evidence: PMID 22345606

165. DAG lipase (1-18:0, 2-18:1), lipid particle, EC 3.1.1.3
   diglyceride (1-18:0, 2-18:1) + H2O → H+ + oleate + 1-monoglyceride (18:0)  (lipid particle)
   Genes: TGL3 [YMR313C]
   Evidence: PMID 22345606

166. diacylglycerol acyltransferase (1-18:1, 2-16:1, 3-16:0), lipid particle, EC 2.3.1.20, 2.3.1.22
   palmitoyl-CoA + diglyceride (1-18:1, 2-16:1) → coenzyme A + triglyceride (1-18:1, 2-16:1, 3-16:0)  (lipid particle)
   Genes: DGA1 [YOR245C]
   Evidence: PMID 22345606

167. TAG lipase (1-18:1, 2-16:1, 3-16:0), lipid particle, EC 3.1.1.-, 3.1.1.3
   triglyceride (1-18:1, 2-16:1, 3-16:0) + H2O → H+ + palmitate + diglyceride (1-18:1, 2-16:1)  (lipid particle)
   Genes: LDH1 [YBR204C] or TGL4 [YKR089C] or TGL3 [YMR313C] or TGL5 [YOR081C]
   Evidence: PMID 22345606

168. diacylglycerol acyltransferase (1-18:1, 2-16:1, 3-16:1), lipid particle, EC 2.3.1.20, 2.3.1.22
   palmitoleoyl-CoA(4-) + diglyceride (1-18:1, 2-16:1) → coenzyme A + triglyceride (1-18:1, 2-16:1, 3-16:1)  (lipid particle)
   Genes: DGA1 [YOR245C]
   Evidence: PMID 22345606

169. TAG lipase (1-18:1, 2-16:1, 3-16:1), lipid particle, EC 3.1.1.-, 3.1.1.3
   triglyceride (1-18:1, 2-16:1, 3-16:1) + H2O → H+ + palmitoleate + diglyceride (1-18:1, 2-16:1)  (lipid particle)
   Genes: LDH1 [YBR204C] or TGL4 [YKR089C] or TGL3 [YMR313C] or TGL5 [YOR081C]
   Evidence: PMID 22345606

170. diacylglycerol acyltransferase (1-18:1, 2-16:1, 3-18:0), lipid particle, EC 2.3.1.20, 2.3.1.22
   stearoyl-CoA + diglyceride (1-18:1, 2-16:1) → coenzyme A + triglyceride (1-18:1, 2-16:1, 3-18:0)  (lipid particle)
   Genes: DGA1 [YOR245C]
   Evidence: PMID 22345606

171. TAG lipase (1-18:1, 2-16:1, 3-18:0), lipid particle, EC 3.1.1.-, 3.1.1.3
   triglyceride (1-18:1, 2-16:1, 3-18:0) + H2O → H+ + stearate + diglyceride (1-18:1, 2-16:1)  (lipid particle)
   Genes: LDH1 [YBR204C] or TGL4 [YKR089C] or TGL3 [YMR313C] or TGL5 [YOR081C]
   Evidence: PMID 22345606

172. diacylglycerol acyltransferase (1-18:1, 2-16:1, 3-18:1), lipid particle, EC 2.3.1.20, 2.3.1.22
   oleoyl-CoA + diglyceride (1-18:1, 2-16:1) → coenzyme A + triglyceride (1-18:1, 2-16:1, 3-18:1)  (lipid particle)
   Genes: DGA1 [YOR245C]
   Evidence: PMID 22345606

173. TAG lipase (1-18:1, 2-16:1, 3-18:1), lipid particle, EC 3.1.1.-, 3.1.1.3
   triglyceride (1-18:1, 2-16:1, 3-18:1) + H2O → H+ + oleate + diglyceride (1-18:1, 2-16:1)  (lipid particle)
   Genes: LDH1 [YBR204C] or TGL4 [YKR089C] or TGL3 [YMR313C] or TGL5 [YOR081C]
   Evidence: PMID 22345606

174. DAG lipase (1-18:1, 2-16:1), lipid particle, EC 3.1.1.3
   diglyceride (1-18:1, 2-16:1) + H2O → H+ + palmitoleate + 1-monoglyceride (18:1)  (lipid particle)
   Genes: TGL3 [YMR313C]
   Evidence: PMID 22345606

175. MAG lipase (1-18:1), lipid particle, EC 3.1.1.23
   H2O + 1-monoglyceride (18:1) → H+ + oleate + glycerol  (lipid particle)
   Genes: YJU3 [YKL094W]
   Evidence: PMID 22345606

176. diacylglycerol acyltransferase (1-18:1, 2-18:1, 3-16:0), lipid particle, EC 2.3.1.20, 2.3.1.22
   palmitoyl-CoA + diglyceride (1-18:1, 2-18:1) → coenzyme A + triglyceride (1-18:1, 2-18:1, 3-16:0)  (lipid particle)
   Genes: DGA1 [YOR245C]
   Evidence: PMID 22345606

177. TAG lipase (1-18:1, 2-18:1, 3-16:0), lipid particle, EC 3.1.1.-, 3.1.1.3
   triglyceride (1-18:1, 2-18:1, 3-16:0) + H2O → H+ + palmitate + diglyceride (1-18:1, 2-18:1)  (lipid particle)
   Genes: LDH1 [YBR204C] or TGL4 [YKR089C] or TGL3 [YMR313C] or TGL5 [YOR081C]
   Evidence: PMID 22345606

178. diacylglycerol acyltransferase (1-18:1, 2-18:1, 3-16:1), lipid particle, EC 2.3.1.20, 2.3.1.22
   palmitoleoyl-CoA(4-) + diglyceride (1-18:1, 2-18:1) → coenzyme A + triglyceride (1-18:1, 2-18:1, 3-16:1)  (lipid particle)
   Genes: DGA1 [YOR245C]
   Evidence: PMID 22345606

179. TAG lipase (1-18:1, 2-18:1, 3-16:1), lipid particle, EC 3.1.1.-, 3.1.1.3
   triglyceride (1-18:1, 2-18:1, 3-16:1) + H2O → H+ + palmitoleate + diglyceride (1-18:1, 2-18:1)  (lipid particle)
   Genes: LDH1 [YBR204C] or TGL4 [YKR089C] or TGL3 [YMR313C] or TGL5 [YOR081C]
   Evidence: PMID 22345606

180. diacylglycerol acyltransferase (1-18:1, 2-18:1, 3-18:0), lipid particle, EC 2.3.1.20, 2.3.1.22
   stearoyl-CoA + diglyceride (1-18:1, 2-18:1) → coenzyme A + triglyceride (1-18:1, 2-18:1, 3-18:0)  (lipid particle)
   Genes: DGA1 [YOR245C]
   Evidence: PMID 22345606

181. TAG lipase (1-18:1, 2-18:1, 3-18:0), lipid particle, EC 3.1.1.-, 3.1.1.3
   triglyceride (1-18:1, 2-18:1, 3-18:0) + H2O → H+ + stearate + diglyceride (1-18:1, 2-18:1)  (lipid particle)
   Genes: LDH1 [YBR204C] or TGL4 [YKR089C] or TGL3 [YMR313C] or TGL5 [YOR081C]
   Evidence: PMID 22345606

182. diacylglycerol acyltransferase (1-18:1, 2-18:1, 3-18:1), lipid particle, EC 2.3.1.20, 2.3.1.22
   oleoyl-CoA + diglyceride (1-18:1, 2-18:1) → coenzyme A + triglyceride (1-18:1, 2-18:1, 3-18:1)  (lipid particle)
   Genes: DGA1 [YOR245C]
   Evidence: PMID 22345606

183. TAG lipase (1-18:1, 2-18:1, 3-18:1), lipid particle, EC 3.1.1.-, 3.1.1.3
   triglyceride (1-18:1, 2-18:1, 3-18:1) + H2O → H+ + oleate + diglyceride (1-18:1, 2-18:1)  (lipid particle)
   Genes: LDH1 [YBR204C] or TGL4 [YKR089C] or TGL3 [YMR313C] or TGL5 [YOR081C]
   Evidence: PMID 22345606

184. DAG lipase (1-18:1, 2-18:1), lipid particle, EC 3.1.1.3
   diglyceride (1-18:1, 2-18:1) + H2O → H+ + oleate + 1-monoglyceride (18:1)  (lipid particle)
   Genes: TGL3 [YMR313C]
   Evidence: PMID 22345606

185. DGPP phosphatase (1-16:0, 2-16:1), vacuolar membrane, EC 3.1.3.4, 3.1.3.81
   H2O + 1,2-diacylglycerol 3-diphosphate (1-16:0, 2-16:1) → phosphatidate (1-16:0, 2-16:1) + phosphate + 2 H+  (vacuolar membrane)
   Genes: DPP1 [YDR284C]
   Evidence: PMID 22345606
   Note: model.S(1658,1898) curated (PR #222)

186. PA kinase (1-16:0, 2-16:1), vacuolar membrane
   phosphatidate (1-16:0, 2-16:1) + H+ + ATP ⇌ ADP + 1,2-diacylglycerol 3-diphosphate (1-16:0, 2-16:1)  (vacuolar membrane)
   Note: model.S(1658,2942) curated (PR #222)

187. DGPP phosphatase (1-16:1, 2-16:1), vacuolar membrane, EC 3.1.3.4, 3.1.3.81
   H2O + 1,2-diacylglycerol 3-diphosphate (1-16:1, 2-16:1) → phosphate + phosphatidate (1-16:1, 2-16:1) + 2 H+  (vacuolar membrane)
   Genes: DPP1 [YDR284C]
   Evidence: PMID 22345606
   Note: model.S(1658,1899) curated (PR #222)

188. PA kinase (1-16:1, 2-16:1), vacuolar membrane
   phosphatidate (1-16:1, 2-16:1) + H+ + ATP ⇌ ADP + 1,2-diacylglycerol 3-diphosphate (1-16:1, 2-16:1)  (vacuolar membrane)
   Note: model.S(1658,2943) curated (PR #222)

189. DGPP phosphatase (1-18:0, 2-16:1), vacuolar membrane, EC 3.1.3.4, 3.1.3.81
   H2O + 1,2-diacylglycerol 3-diphosphate (1-18:0, 2-16:1) → phosphate + phosphatidate (1-18:0, 2-16:1) + 2 H+  (vacuolar membrane)
   Genes: DPP1 [YDR284C]
   Evidence: PMID 22345606
   Note: model.S(1658,1900) curated (PR #222)

190. PA kinase (1-18:0, 2-16:1), vacuolar membrane
   phosphatidate (1-18:0, 2-16:1) + H+ + ATP ⇌ ADP + 1,2-diacylglycerol 3-diphosphate (1-18:0, 2-16:1)  (vacuolar membrane)
   Note: model.S(1658,2944) curated (PR #222)

191. DGPP phosphatase (1-18:1, 2-16:1), vacuolar membrane, EC 3.1.3.4, 3.1.3.81
   H2O + 1,2-diacylglycerol 3-diphosphate (1-18:1, 2-16:1) → phosphate + phosphatidate (1-18:1, 2-16:1) + 2 H+  (vacuolar membrane)
   Genes: DPP1 [YDR284C]
   Evidence: PMID 22345606
   Note: model.S(1658,1901) curated (PR #222)

192. PA kinase (1-18:1, 2-16:1), vacuolar membrane
   phosphatidate (1-18:1, 2-16:1) + H+ + ATP ⇌ ADP + 1,2-diacylglycerol 3-diphosphate (1-18:1, 2-16:1)  (vacuolar membrane)
   Note: model.S(1658,2945) curated (PR #222)

193. DGPP phosphatase (1-16:0, 2-18:1), vacuolar membrane, EC 3.1.3.4, 3.1.3.81
   H2O + 1,2-diacylglycerol 3-diphosphate (1-16:0, 2-18:1) → phosphate + phosphatidate (1-16:0, 2-18:1) + 2 H+  (vacuolar membrane)
   Genes: DPP1 [YDR284C]
   Evidence: PMID 22345606
   Note: model.S(1658,1902) curated (PR #222)

194. PA kinase (1-16:0, 2-18:1), vacuolar membrane
   phosphatidate (1-16:0, 2-18:1) + H+ + ATP ⇌ ADP + 1,2-diacylglycerol 3-diphosphate (1-16:0, 2-18:1)  (vacuolar membrane)
   Note: model.S(1658,2946) curated (PR #222)

195. DGPP phosphatase (1-16:1, 2-18:1), vacuolar membrane, EC 3.1.3.4, 3.1.3.81
   H2O + 1,2-diacylglycerol 3-diphosphate (1-16:1, 2-18:1) → phosphate + phosphatidate (1-16:1, 2-18:1) + 2 H+  (vacuolar membrane)
   Genes: DPP1 [YDR284C]
   Evidence: PMID 22345606
   Note: model.S(1658,1903) curated (PR #222)

196. PA kinase (1-16:1, 2-18:1), vacuolar membrane
   phosphatidate (1-16:1, 2-18:1) + H+ + ATP ⇌ ADP + 1,2-diacylglycerol 3-diphosphate (1-16:1, 2-18:1)  (vacuolar membrane)
   Note: model.S(1658,2947) curated (PR #222)

197. DGPP phosphatase (1-18:0, 2-18:1), vacuolar membrane, EC 3.1.3.4, 3.1.3.81
   H2O + 1,2-diacylglycerol 3-diphosphate (1-18:0, 2-18:1) → phosphate + phosphatidate (1-18:0, 2-18:1) + 2 H+  (vacuolar membrane)
   Genes: DPP1 [YDR284C]
   Evidence: PMID 22345606
   Note: model.S(1658,1904) curated (PR #222)

198. PA kinase (1-18:0, 2-18:1), vacuolar membrane
   phosphatidate (1-18:0, 2-18:1) + H+ + ATP ⇌ ADP + 1,2-diacylglycerol 3-diphosphate (1-18:0, 2-18:1)  (vacuolar membrane)
   Note: model.S(1658,2948) curated (PR #222)

199. DGPP phosphatase (1-18:1, 2-18:1), vacuolar membrane, EC 3.1.3.4, 3.1.3.81
   H2O + 1,2-diacylglycerol 3-diphosphate (1-18:1, 2-18:1) → phosphate + phosphatidate (1-18:1, 2-18:1) + 2 H+  (vacuolar membrane)
   Genes: DPP1 [YDR284C]
   Evidence: PMID 22345606
   Note: model.S(1658,1905) curated (PR #222)

200. PA kinase (1-18:1, 2-18:1), vacuolar membrane
   phosphatidate (1-18:1, 2-18:1) + H+ + ATP ⇌ ADP + 1,2-diacylglycerol 3-diphosphate (1-18:1, 2-18:1)  (vacuolar membrane)
   Note: model.S(1658,2949) curated (PR #222)

Subsystem: Glycerolipid metabolism